GCA_025147485.1 (dienerlab/2026_strain_course): tRNA charging
Organism: an organism or community that the file does not name
21 reactions and 21 genes.

reaction | equation | compartment | EC | gene rule | PMID
L-Tyrosine:tRNA(Tyr) ligase (AMP-forming) | ATP + L-Tyrosine + tRNA(Tyr) <=> H+ + AMP + PPi + L-Tyrosyl-tRNA(Tyr) | cytosol | 6.1.1.1 | CP102263_1_883 | -
L-Alanine:tRNA(Ala) ligase (AMP-forming) | ATP + L-Alanine + tRNA(Ala) <=> H+ + AMP + PPi + L-Alanyl-tRNA | cytosol | 6.1.1.7 | CP102263_1_1516 | -
L-Arginine:tRNA(Arg) ligase (AMP-forming) | ATP + L-Arginine + tRNA(Arg) <=> H+ + AMP + PPi + L-Arginyl-tRNA | cytosol | 6.1.1.19 | CP102263_1_719 | -
L-Aspartate:tRNAAsn ligase (AMP-forming) | ATP + L-Aspartate + tRNA(Asn) => H+ + AMP + PPi + Asp-tRNA(Asn) | cytosol | 6.1.1.23, 6.1.1.12 | CP102263_1_2995 | -
L-Asparagine:tRNA(Asn) ligase (AMP-forming) | ATP + L-Asparagine + tRNA(Asn) <=> H+ + AMP + PPi + Asn-tRNA(Asn) | cytosol | 6.1.1.22 | CP102263_1_341 | -
L-Cysteine:tRNA(Cys) ligase (AMP-forming) | ATP + L-Cysteine + tRNA(Cys) <=> H+ + AMP + PPi + L-Cysteinyl-tRNA(Cys) | cytosol | 6.1.1.16 | CP102263_1_1111 | -
L-Glutamine:tRNA(Gln) ligase (AMP-forming) | ATP + L-Glutamine + tRNA(Gln) <=> H+ + AMP + PPi + Gln-tRNA(Gln) | cytosol | 6.1.1.18 | CP102263_1_3299 | -
Glycine:tRNA(Gly) ligase (AMP-forming) | ATP + Glycine + tRNA(Gly) => H+ + AMP + PPi + Glycyl-tRNA(Gly) | cytosol | 6.1.1.14 | CP102263_1_542 | -
L-Histidine:tRNA(His) ligase (AMP-forming) | ATP + L-Histidine + tRNA(His) <=> H+ + AMP + PPi + L-Histidyl-tRNA(His) | cytosol | 6.1.1.21 | CP102263_1_1911 | -
L-Isoleucine:tRNA(Ile) ligase (AMP-forming) | ATP + L-Isoleucine + tRNA(Ile) => H+ + AMP + PPi + L-Isoleucyl-tRNA(Ile) | cytosol | 6.1.1.5 | CP102263_1_2948 or CP102263_1_3614 | -
L-Leucine:tRNA(Leu) ligase (AMP-forming) | ATP + L-Leucine + tRNA(Leu) <=> H+ + AMP + PPi + L-Leucyl-tRNA | cytosol | 6.1.1.4 | CP102263_1_956 | -
L-Methionine:tRNAMet ligase (AMP-forming) | ATP + L-Methionine + tRNA(Met) <=> H+ + AMP + PPi + L-Methionyl-tRNA | cytosol | 6.1.1.10 | CP102263_1_792 | -
L-Phenylalanine:tRNA(Ala) ligase (AMP-forming) | ATP + L-Phenylalanine + tRNA(Phe) <=> H+ + AMP + PPi + L-Phenylalanyl-tRNA(Phe) | cytosol | 6.1.1.20 | CP102263_1_1994 and CP102263_1_2452 | -
L-Proline:tRNA(Pro) ligase (AMP-forming) | ATP + L-Proline + tRNA(Pro) <=> 2 H+ + AMP + PPi + L-Prolyl-tRNA(Pro) | cytosol | 6.1.1.15 | CP102263_1_2750 | -
L-Serine:tRNA(Ser) ligase (AMP-forming) | ATP + L-Serine + tRNA(Ser) <=> 2 H+ + AMP + PPi + L-Seryl-tRNA(Ser) | cytosol | 6.1.1.11 | CP102263_1_1756 | -
L-Threonine:tRNA(Thr) ligase (AMP-forming) | ATP + L-Threonine + tRNA(Thr) <=> 2 H+ + AMP + PPi + L-Threonyl-tRNA(Thr) | cytosol | 6.1.1.3 | CP102263_1_2267 | -
L-Tryptophan -tRNA(Trp) ligase (AMP-forming) | ATP + L-Tryptophan + tRNA(Trp) => H+ + AMP + PPi + L-Tryptophanyl-tRNA(Trp) | cytosol | 6.1.1.2 | CP102263_1_348 | -
L-Valine:tRNAVal ligase (AMP-forming) | ATP + L-Valine + tRNA(Val) <=> H+ + AMP + PPi + L-Valyl-tRNA(Val) | cytosol | 6.1.1.9 | CP102263_1_2948 or CP102263_1_3614 | -
L-Aspartate:tRNA(Asp) ligase (AMP-forming) | ATP + L-Aspartate + tRNA(Asp) <=> H+ + AMP + PPi + L-Aspartyl-tRNA(Asp) | cytosol | 6.1.1.23, 6.1.1.12 | CP102263_1_2995 | -
L-Glutamate:tRNA(Glu) ligase (AMP-forming) | ATP + L-Glutamate + tRNA-Glu => H+ + AMP + PPi + L-Glutamyl-tRNA-Glu | cytosol | 6.1.1.17 | CP102263_1_1240 | -
Lysyl-tRNA synthetase | ATP + L-Lysine + tRNA(Lys) <=> H+ + AMP + PPi + L-Lysine-tRNA (Lys) | cytosol | 6.1.1.6 | CP102263_1_3763 | -

Genes: CP102263_1_883, CP102263_1_1516, CP102263_1_719, CP102263_1_2995, CP102263_1_341, CP102263_1_1111, CP102263_1_3299, CP102263_1_542, CP102263_1_1911, CP102263_1_2948, CP102263_1_3614, CP102263_1_956, CP102263_1_792, CP102263_1_1994, CP102263_1_2452, CP102263_1_2750, CP102263_1_1756, CP102263_1_2267, CP102263_1_348, CP102263_1_1240, CP102263_1_3763